One subsystem of B_dorei (behzadk/ParaGEM), a genome-scale metabolic model of an organism or community that the file does not name: 8 reactions and 8 genes.
The model file names no subsystems; reactions are grouped by the subsystem or pathway that their identifiers have in BiGG, VMH, KEGG or MetaCyc, so a group may be only a fragment of its pathway.

1. Oxoglutarate dehydrogenase (dihydrolipoamide S-succinyltransferase), EC 2.3.1.61
   Coenzyme A + S Succinyldihydrolipoamide -> Succinyl-CoA + Dihydrolipoamide  (cytosol)
   Genes: EEB23985_1

2. Fumarase, EC 4.2.1.2
   Fumarate + H2O <-> L-Malate  (cytosol)
   Genes: EEB24328_1

3. Malate dehydrogenase, EC 1.1.1.37
   L-Malate + Nicotinamide adenine dinucleotide <-> H+ + Nicotinamide adenine dinucleotide - reduced + Oxaloacetate  (cytosol)
   Genes: EEB26286_1 or EEB27390_1

4. Citrate synthase, EC 2.3.3.3
   Acetyl-CoA + H2O + Oxaloacetate -> Citrate + Coenzyme A + H+  (cytosol)
   Genes: EEB24410_1

5. Aconitase, EC 4.2.1.3
   Citrate <-> Isocitrate  (cytosol)
   Genes: EEB24412_1

6. Isocitrate dehydrogenase (NADP), EC 1.1.1.42
   Isocitrate + Nicotinamide adenine dinucleotide phosphate <-> 2-Oxoglutarate + CO2 + Nicotinamide adenine dinucleotide phosphate - reduced  (cytosol)
   Genes: EEB24411_1

7. 2 oxoglutarate decarboxylase, EC 4.1.1.71
   2-Oxoglutarate + H+ -> CO2 + Succinic semialdehyde  (cytosol)
   Genes: EEB23430_1

8. Fumarate reductase
   Fumarate + Menaquinol 8 -> Menaquinone 8 + Succinate  (cytosol)

Genes: EEB24412_1, EEB23985_1, EEB24410_1, EEB24328_1, EEB24411_1, EEB26286_1, EEB27390_1, EEB23430_1

Subsystem: Citric Acid Cycle